One subsystem of Path2Models BMID000000141730, a genome-scale metabolic model of Glaciecola nitratireducens (strain JCM 12485 / KCTC 12276 / FR1064): 7 reactions and 5 genes.
The model assigns no subsystems; reactions are grouped by the KEGG pathway of their KEGG reaction, so a group may be only a fragment of its pathway. Arrows are two-way because the pipeline did not curate directions.

- glycerone phosphate ⇌ D-glyceraldehyde 3-phosphate in the intracellular. D-glyceraldehyde-3-phosphate aldose-ketose-isomerase (EC 5.3.1.1), encoded by GNIT_2068 or MetaCyc_GJU2_2068_MONOMER.
- H2O + 1D-myo-inositol 4-phosphate(2-) ⇌ myo-inositol + phosphate in the intracellular. 1D-myo-Inositol 4-phosphate phosphohydrolase (EC 3.1.3.25), encoded by GNIT_1014 or MetaCyc_GJU2_1014_MONOMER.
- H2O + 1D-myo-inositol 3-phosphate(2-) ⇌ myo-inositol + phosphate in the intracellular. 1D-myo-Inositol 3-phosphate phosphohydrolase (EC 3.1.3.25), encoded by GNIT_1014 or MetaCyc_GJU2_1014_MONOMER.
- H2O + 1D-myo-inositol 1-phosphate(2-) ⇌ myo-inositol + phosphate in the intracellular. 1D-myo-Inositol 1-phosphate phosphohydrolase (EC 3.1.3.25), encoded by GNIT_1014.
- beta-D-glucose 6-phosphate(2-) ⇌ 1D-myo-inositol 3-phosphate(2-) in the intracellular. 1D-myo-inositol-3-phosphate lyase (isomerizing) (EC 5.5.1.4), no gene assigned.
- CoA + 3-oxopropanoate + NAD(+) ⇌ NADH(2-) + CO(2) + acetyl-CoA(4-) in the intracellular. 3-Oxopropanoate:NAD+ oxidoreductase (decarboxylating, CoA-acetylating) (EC 1.2.1.-, 1.2.1.18, 1.2.1.27), encoded by GNIT_1999.
- CO(2) + acetyl-CoA(4-) + NADPH ⇌ CoA + 3-oxopropanoate + NADP(+) in the intracellular. 3-Oxopropanoate:NADP+ oxidoreductase (decarboxylating, CoA-acetylating) (EC 1.2.1.-, 1.2.1.18), encoded by GNIT_1999.

Subsystem: Inositol phosphate metabolism